One subsystem of Model Exported from COBRA Toolbox (hongzhonglu/yeast_GEM_multi_omics_analysis), a genome-scale metabolic model of Saccharomyces cerevisiae S288C: 15 reactions and 1 gene.

- H2O (s_0803) <=> H2O (s_3226) in the cytoplasm. H2O transport, cytoplasm-mitochondrial membrane, no gene assigned.
- carbon dioxide (s_0456) <=> carbon dioxide (s_3129) in the cytoplasm. carbon dioxide transport, cytoplasm-mitochondrial membrane, no gene assigned.
- palmitoleoyl-CoA(4-) (s_2877) <=> palmitoleoyl-CoA(4-) (s_3320) in the cytoplasm. palmitoleoyl-CoA transport, cytoplasm-mitochondrial membrane, no gene assigned.
- oleoyl-CoA (s_1262) <=> oleoyl-CoA (s_3322) in the cytoplasm. oleoyl-CoA transport, cytoplasm-mitochondrial membrane, no gene assigned.
- diglyceride (1-16:0, 2-16:1) (s_3521) <=> diglyceride (1-16:0, 2-16:1) (s_3497) in the cytoplasm. diglyceride (1-16:0, 2-16:1) transport, mitochondrial membrane-cytoplasm, no gene assigned.
- diglyceride (1-16:1, 2-16:1) (s_3522) <=> diglyceride (1-16:1, 2-16:1) (s_3500) in the cytoplasm. diglyceride (1-16:1, 2-16:1) transport, mitochondrial membrane-cytoplasm, no gene assigned.
- diglyceride (1-18:0, 2-16:1) (s_3523) <=> diglyceride (1-18:0, 2-16:1) (s_3502) in the cytoplasm. diglyceride (1-18:0, 2-16:1) transport, mitochondrial membrane-cytoplasm, no gene assigned.
- diglyceride (1-18:1, 2-16:1) (s_3524) <=> diglyceride (1-18:1, 2-16:1) (s_3504) in the cytoplasm. diglyceride (1-18:1, 2-16:1) transport, mitochondrial membrane-cytoplasm, no gene assigned.
- diglyceride (1-16:0, 2-18:1) (s_3525) <=> diglyceride (1-16:0, 2-18:1) (s_3506) in the cytoplasm. diglyceride (1-16:0, 2-18:1) transport, mitochondrial membrane-cytoplasm, no gene assigned.
- diglyceride (1-16:1, 2-18:1) (s_3526) <=> diglyceride (1-16:1, 2-18:1) (s_3508) in the cytoplasm. diglyceride (1-16:1, 2-18:1) transport, mitochondrial membrane-cytoplasm, no gene assigned.
- palmitate (s_3271) <=> palmitate (s_1286) in the cytoplasm. palmitate transport, mitochondrial membrane-cytoplasm, no gene assigned.
- stearate (s_3277) <=> stearate (s_1449) in the cytoplasm. stearate transport, mitochondrial membrane-cytoplasm, no gene assigned.
- coenzyme A (s_3321) <=> coenzyme A (s_0529) in the cytoplasm. coenzyme A transport, mitochondrial membrane-cytoplasm, encoded by LEU5.
- phosphatidylglycerol backbone (s_3736) => phosphatidylglycerol backbone (s_3737) in the cytoplasm. phosphatidylglycerol transport, no gene assigned. pseudo-reaction part of the SLIMEr formalism (PR #112); units in mg/gDWh
- cardiolipin backbone (s_3738) => cardiolipin backbone (s_3739) in the cytoplasm. cardiolipin transport, no gene assigned. pseudo-reaction part of the SLIMEr formalism (PR #112); units in mg/gDWh

Subsystem: Transport [c, mm]